One subsystem of Path2Models BMID000000140421, a genome-scale metabolic model of Acidithiobacillus ferrooxidans (strain ATCC 53993): 1 reaction and 1 gene.
The model assigns no subsystems; reactions are grouped by the KEGG pathway of their KEGG reaction, so a group may be only a fragment of its pathway. Arrows are two-way because the pipeline did not curate directions.

1. FMNH2:NAD+ oxidoreductase, EC 1.5.1.-, 1.5.1.29, 1.5.1.39, 1.5.1.41, 1.5.1.42
   2 H(+) + NADH(2-) + flavin mononucleotide ⇌ FMNH2 + NAD(+)  (intracellular)
   Genes: MetaCyc_GHE0_1901_MONOMER

Subsystem: Biosynthesis of type II polyketide products